One subsystem of TBepi2973 (celawson87/reverseEcology), a genome-scale metabolic model of an organism or community that the file does not name: 7 reactions and 6 genes.
The model file names no subsystems; reactions are grouped by the subsystem or pathway that their identifiers have in BiGG, VMH, KEGG or MetaCyc, so a group may be only a fragment of its pathway.

1. ATP:D-ribose 5-phosphotransferase, EC 2.7.1.15
   D-Ribose + ATP <-> ribose-5-phosphate + ADP  (cytosol)
   Genes: TBepi2973_CDS_1606

2. Sedoheptulose-7-phosphate:D-glyceraldehyde-3-phosphate, EC 2.2.1.1
   Glyceraldehyde3-phosphate + Sedoheptulose7-phosphate <-> ribose-5-phosphate + D-Xylulose5-phosphate  (cytosol)
   Genes: TBepi2973_CDS_1104

3. ATP:D-ribose-5-phosphate pyrophosphotransferase, EC 2.7.6.1
   ribose-5-phosphate + ATP <-> AMP + PRPP  (cytosol)
   Genes: TBepi2973_CDS_1753

4. D-Ribose-5-phosphate ketol-isomerase, EC 5.3.1.6
   ribose-5-phosphate <-> D-Ribulose5-phosphate  (cytosol)
   Genes: TBepi2973_CDS_1564

5. Deoxyribokinase, EC 2.7.1.15
   deoxyribose-5-phosphate + ADP <-> ATP + Thyminose  (cytosol)
   Genes: TBepi2973_CDS_1606

6. 2-Deoxy-D-ribose-5-phosphate acetaldehyde-lyase, EC 4.1.2.4
   deoxyribose-5-phosphate <-> Glyceraldehyde3-phosphate + Acetaldehyde  (cytosol)
   Genes: TBepi2973_CDS_1817

7. Sedoheptulose-7-phosphate:D-glyceraldehyde-3-phosphate, EC 2.2.1.2
   Glyceraldehyde3-phosphate + Sedoheptulose7-phosphate <-> D-fructose-6-phosphate + D-Erythrose4-phosphate  (cytosol)
   Genes: TBepi2973_CDS_1103

Subsystem: Pentose phosphate pathway